One subsystem of AGORA2 Enterococcus pallens DSM 15690, a genome-scale metabolic model of Enterococcus pallens DSM 15690, version 2.01: 4 reactions and 7 genes.

1. Alanyl Aminopeptidase (Cys-Gly), EC 3.4.11.1, 3.4.11.2, 3.4.11.23, 3.4.13.-, 3.4.13.18
   L-cysteinylglycine + H2O => L-cysteine + Glycine  (cytosol)
   Genes: (RV10_RS20785 or RV10_RS00895) or (RV10_RS00695 or RV10_RS20590 or RV10_RS20605)

2. Gamma-Glutamylcysteine Synthetase, EC 6.3.2.2
   ATP + L-cysteine + L-glutamate => ADP + gamma-L-Glutamyl-L-cysteine + H+ + phosphate  (cytosol)
   Genes: RV10_RS12915

3. Glutathione Synthetase, EC 6.3.2.3
   ATP + gamma-L-Glutamyl-L-cysteine + Glycine => ADP + Reduced glutathione + H+ + phosphate  (cytosol)
   Genes: RV10_RS12915

4. glutathione disulfide reductase, EC 1.8.1.7
   2 Reduced glutathione + NADP+ <=> Oxidized glutathione + H+ + NADPH  (cytosol)
   Genes: RV10_RS16470

Subsystem: Glutathione metabolism